Pathway: Polycyclic aromatic hydrocarbon degradation - Variovorax sp. PAMC26660
KEGG pathway vaz00624
Organism: Variovorax sp. PAMC26660 (Prokaryotes > Bacteria > Betaproteobacteria > Variovorax)
Derived from the reference map by orthology, which does not show that the pathway is active here.
Only part of this genome's gene assignments is listed here.
Class: Metabolism > Xenobiotics biodegradation and metabolism

Reactions:
* 3,4-Dihydroxybenzoate => 3-Carboxy-cis,cis-muconate. 3,4-Dihydroxybenzoate + Oxygen <=> 3-Carboxy-cis,cis-muconate (R01631, EC 1.13.11.3). Catalysed by protocatechuate 3,4-dioxygenase, alpha subunit: pcaG (H7F35_07135); protocatechuate 3,4-dioxygenase, beta subunit: pcaH (H7F35_07130).
* Fluorene => Fluoren-9-ol. Fluorene + Oxygen + NADH + H+ <=> Fluoren-9-ol + NAD+ + H2O (R05422, EC 1.14.12.12, 1.14.12.-). Catalysed by naphthalene 1,2-dioxygenase ferredoxin reductase component: H7F35_31275.
* Fluorene => (+)-(3S,4R)-cis-3,4-Dihydroxy-3,4-dihydrofluorene. Fluorene + Oxygen + NADH + H+ <=> (+)-(3S,4R)-cis-3,4-Dihydroxy-3,4-dihydrofluorene + NAD+ (R05423, EC 1.14.12.12). Catalysed by naphthalene 1,2-dioxygenase ferredoxin reductase component: H7F35_31275.
* Anthracene => Anthracene-cis-1,2-dihydrodiol. Anthracene + Oxygen + NADH + H+ <=> Anthracene-cis-1,2-dihydrodiol + NAD+ (R07704, EC 1.14.12.12). Catalysed by naphthalene 1,2-dioxygenase ferredoxin reductase component: H7F35_31275.
* Benzo[a]pyrene => Benzo[a]pyrene-cis-9,10-dihydrodiol. Benzo[a]pyrene + Oxygen + NADH + H+ <=> Benzo[a]pyrene-cis-9,10-dihydrodiol + NAD+ (R09159, EC 1.14.12.12). Catalysed by naphthalene 1,2-dioxygenase ferredoxin reductase component: H7F35_31275.
